Cardiolipin Biosynthesis CL(16:1(9Z)/16:0/16:1(9Z)/18:2(9Z,12Z)) (SMP0068944, PW069957)

Organism: Mus musculus
Category: Metabolic

Description
Cardiolipin (CL) is an important component of the inner mitochondrial membrane where it constitutes about 20% of the total lipid composition. It is essential for the optimal function of numerous enzymes that are involved in mitochondrial energy metabolism (Wikipedia). Cardiolipin biosynthesis occurs mainly in the mitochondria, but there also exists an alternative synthesis route for CDP-diacylglycerol that takes place in the endoplasmic reticulum. This second route may supplement this pathway. All membrane-localized enzymes are coloured dark green in the image. First, dihydroxyacetone phosphate (or glycerone phosphate) from glycolysis is used by the cytosolic enzyme glycerol-3-phosphate dehydrogenase [NAD(+)] to synthesize sn-glycerol 3-phosphate. Second, the mitochondrial outer membrane enzyme glycerol-3-phosphate acyltransferase esterifies an acyl-group to the sn-1 position of sn-glycerol 3-phosphate to form 1-acyl-sn-glycerol 3-phosphate (lysophosphatidic acid or LPA). Third, the enzyme 1-acyl-sn-glycerol-3-phosphate acyltransferase converts LPA into phosphatidic acid (PA or 1,2-diacyl-sn-glycerol 3-phosphate) by esterifying an acyl-group to the sn-2 position of the glycerol backbone. PA is then transferred to the inner mitochondrial membrane to continue cardiolipin synthesis. Fourth, magnesium-dependent phosphatidate cytidylyltransferase catalyzes the conversion of PA into CDP-diacylglycerol. Fifth, CDP-diacylglycerol--glycerol-3-phosphate 3-phosphatidyltransferase synthesizes phosphatidylglycerophosphate (PGP). Sixth, phosphatidylglycerophosphatase and protein-tyrosine phosphatase dephosphorylates PGP to form phosphatidylglycerol (PG). Last, cardiolipin synthase catalyzes the synthesis of cardiolipin by transferring a phosphatidyl group from a second CDP-diacylglycerol to PG. It requires a divalent metal cation cofactor.

Proteins
Glycerol-3-phosphate acyltransferase 1, mitochondrial (Gpam, Q61586); Phosphatidylglycerophosphatase and protein-tyrosine phosphatase 1 (Ptpmt1, Q66GT5); CDP-diacylglycerol--glycerol-3-phosphate 3-phosphatidyltransferase, mitochondrial (Pgs1, Q8BHF7); Phosphatidate cytidylyltransferase 2 (Cds2, Q99L43); 1-acyl-sn-glycerol-3-phosphate acyltransferase epsilon (Agpat5, Q9D1E8); Cardiolipin synthase (CMP-forming) (Crls1, Q80ZM8); Glycerol-3-phosphate dehydrogenase [NAD(+)], cytoplasmic (Gpd1, P13707)

Metabolites
CDP-DG(16:1(9Z)/16:0); CDP-DG(16:1(9Z)/18:2(9Z,12Z)); CL(16:1(9Z)/16:0/16:1(9Z)/18:2(9Z,12Z)); Coenzyme A; Cytidine monophosphate; Cytidine triphosphate; Dihydroxyacetone phosphate; Glycerol 3-phosphate; Hydrogen Ion; LPA(16:1(9Z)/0:0); NAD; NADH; PA(16:1(9Z)/16:0); PG(16:1(9Z)/16:0); PGP(16:1(9Z)/16:0); Palmitoleyl-CoA; Palmityl-CoA; Phosphate; Pyrophosphate; Water

Reactions
1. NADH + Dihydroxyacetone phosphate + Hydrogen Ion => NAD + Glycerol 3-phosphate; enzyme: Glycerol-3-phosphate dehydrogenase [NAD(+)], cytoplasmic (Gpd1)
2. Palmitoleyl-CoA + Glycerol 3-phosphate => Coenzyme A + LPA(16:1(9Z)/0:0); enzyme: Glycerol-3-phosphate acyltransferase 1, mitochondrial (Gpam)
3. LPA(16:1(9Z)/0:0) + Palmityl-CoA => Coenzyme A + PA(16:1(9Z)/16:0); enzyme: 1-acyl-sn-glycerol-3-phosphate acyltransferase epsilon (Agpat5)
4. Transport: PA(16:1(9Z)/16:0) [Mitochondrial Outer Membrane] => PA(16:1(9Z)/16:0) [Mitochondrial Inner Membrane]
5. Cytidine triphosphate + PA(16:1(9Z)/16:0) => CDP-DG(16:1(9Z)/16:0) + Pyrophosphate; enzyme: Phosphatidate cytidylyltransferase 2 (Cds2); EC 2.7.7.41
6. CDP-DG(16:1(9Z)/16:0) + Glycerol 3-phosphate => Cytidine monophosphate + PGP(16:1(9Z)/16:0); enzyme: CDP-diacylglycerol--glycerol-3-phosphate 3-phosphatidyltransferase, mitochondrial (Pgs1); EC 2.7.8.5
7. PGP(16:1(9Z)/16:0) + Water => PG(16:1(9Z)/16:0) + Phosphate; enzyme: Phosphatidylglycerophosphatase and protein-tyrosine phosphatase 1 (Ptpmt1)
8. PG(16:1(9Z)/16:0) + CDP-DG(16:1(9Z)/18:2(9Z,12Z)) => Cytidine monophosphate + CL(16:1(9Z)/16:0/16:1(9Z)/18:2(9Z,12Z)); enzyme: Cardiolipin synthase (CMP-forming) (Crls1)

Linked pathways
Glycolysis via Dihydroxyacetone phosphate